Generated by homology with MetaCyc database (JunGeng/Microbiota-D3): anhydromuropeptides recycling I
Organism: an organism or community that the file does not name
7 reactions and 8 genes.

1. beta-N-acetylhexosaminidase;glcNAc-1,6-anhMurNAcaminidase, EC 3.2.1.52
   N-acetyl-beta-D-glucosamine-1,6-anhydro-N-acetyl-beta-D-muramate + H2O → 1,6-anhydro-N-acetyl-beta-muramate + N-acetyl-beta-D-glucosamine  (system)
   Genes: WP_004608741.1 or WP_004610147.1 or WP_039903796.1

2. N-acetylglucosamine-6-phosphate deacetylase, EC 3.5.1.25
   N-Acetyl-D-glucosamine 6-phosphate + H2O → acetate + D-Glucosamine phosphate  (system)
   Genes: WP_004609370.1
   Rhea 22937; KEGG R02059

3. phosphoglucosamine mutase, EC 5.4.2.10
   D-Glucosamine phosphate ⇌ alpha-D-glucosamine 1-phosphate  (system)
   Genes: WP_004610111.1
   Rhea 23427; KEGG R02060

4. glucosamine-1-phosphate N-acetyltransferase;glucosamine-1-phosphate acetyltransferase, EC 2.3.1.157
   acetyl-CoA + alpha-D-glucosamine 1-phosphate → CoA + N-acetyl-alpha-D-glucosamine 1-phosphate + H+  (system)
   Genes: WP_039904768.1
   Rhea 13726; KEGG R05332

5. UDP-N-acetylglucosamine pyrophosphorylase;N-acetylglucosamine-1-phosphate uridylyltransferase;N-acetylglucosamine-1-phosphate uridyltransferase;UDP-N-acetylglucosamine diphosphorylase, EC 2.7.7.23
   N-acetyl-alpha-D-glucosamine 1-phosphate + H+ + UTP → diphosphate + UDP-N-acetyl-alpha-D-glucosamine  (system)
   Genes: WP_039904768.1
   Rhea 13510; KEGG R00416

6. UDP-N-acetylglucosamine 1-carboxyvinyltransferase;UDP-N-acetylglucosamine enolpyruvyl transferase, EC 2.5.1.7
   phosphoenolpyruvate + UDP-N-acetyl-alpha-D-glucosamine → phosphate + UDP-N-acetyl-alpha-D-glucosamine-enolpyruvate  (system)
   Genes: WP_004610686.1
   Rhea 18682; KEGG R00660

7. UDP-N-acetylenolpyruvylglucosamine reductase;UDP-N-acetylenolpyruvoylglucosamine reductase, EC 1.3.1.98
   NADPH + H+ + UDP-N-acetyl-alpha-D-glucosamine-enolpyruvate → NADP+ + UDP-N-acetyl-alpha-D-muramate  (system)
   Genes: WP_004610442.1
   Rhea 12250; KEGG R03192